One subsystem of bin56.mdl (vicru93/Community-scale-metabolic-modelling-in-AD), a genome-scale metabolic model of an organism or community that the file does not name: 6 reactions and 8 genes.
The model file names no subsystems; reactions are grouped by the subsystem or pathway that their identifiers have in BiGG, VMH, KEGG or MetaCyc, so a group may be only a fragment of its pathway.

1. 3-oxo-glutaryl-[acp] methyl ester synthase
   Malonyl-acyl-carrierprotein- + Malonyl-acp-methyl-ester <-> CO2 + ACP + 3-Ketoglutaryl-ACP-methyl-ester  (cytosol)
   Genes: bin56.fa_assembly.RAST.CDS.159 and bin56.fa_assembly.RAST.CDS.159_mRNA and bin56.fa_assembly.RAST.CDS.2146 and bin56.fa_assembly.RAST.CDS.2146_mRNA

2. 3-oxo-glutaryl-[acp] methyl ester reductase, EC 1.1.1.100
   NADPH + H+ + 3-Ketoglutaryl-ACP-methyl-ester <-> NADP + 3-Hydroxyglutaryl-ACP-methyl-ester  (cytosol)
   Genes: bin56.fa_assembly.RAST.CDS.2147

3. RXN-11477, EC 4.2.1.59
   3-Hydroxyglutaryl-ACP-methyl-ester -> H2O + Enoylglutaryl-ACP-methyl-esters  (cytosol)
   Genes: bin56.fa_assembly.RAST.CDS.157 and bin56.fa_assembly.RAST.CDS.157_mRNA

4. 3-oxo-pimeloyl-[acp] methyl ester reductase, EC 1.1.1.100
   NADPH + H+ + 3-Ketopimeloyl-ACP-methyl-esters <-> NADP + 3-hydroxypimeloyl-ACP-methyl-esters  (cytosol)
   Genes: bin56.fa_assembly.RAST.CDS.2147

5. RXN-11481, EC 4.2.1.59
   3-hydroxypimeloyl-ACP-methyl-esters -> H2O + Enoylpimeloyl-ACP-methyl-esters  (cytosol)
   Genes: bin56.fa_assembly.RAST.CDS.157 and bin56.fa_assembly.RAST.CDS.157_mRNA

6. RXN-11482, EC 1.3.1.10
   NADPH + H+ + Enoylpimeloyl-ACP-methyl-esters <-> NADP + O-[S-(6-methoxycarbonylhexanoyl)pantetheine-4'-phosphoryl]-L-serine(1-) residue  (cytosol)
   Genes: bin56.fa_assembly.RAST.CDS.2149

Genes: bin56.fa_assembly.RAST.CDS.2147, bin56.fa_assembly.RAST.CDS.159, bin56.fa_assembly.RAST.CDS.159_mRNA, bin56.fa_assembly.RAST.CDS.2146, bin56.fa_assembly.RAST.CDS.2146_mRNA, bin56.fa_assembly.RAST.CDS.157, bin56.fa_assembly.RAST.CDS.157_mRNA, bin56.fa_assembly.RAST.CDS.2149

Subsystem: biotin biosynthesis I